One subsystem of Model Exported from COBRA Toolbox (emilpaulitz/PCM), a genome-scale metabolic model of an organism or community that the file does not name: 4 reactions and 1 gene.

reaction | equation | compartment | EC | gene rule | PMID
L-arginine amidinohydrolase | H2O, water + L-Arginine + 0.00931979 prot_Q9ZPF5 → L-Ornithine + Urea | chloroplast | 3.5.3.1 | At4g08870 | -
L-arginine amidinohydrolase (reversible) | L-Ornithine + Urea + 0.00931979 prot_Q9ZPF5 → H2O, water + L-Arginine | chloroplast | 3.5.3.1 | At4g08870 | -
L-ornithine:2-oxo-acid aminotransferase | alpha-Ketoglutarate, 2-Oxoglutarate + L-Ornithine + H+, proton + 0.44804 prot_standard → Glutamate + L-glutamic | chloroplast | 2.6.1.13 | - | -
L-ornithine:2-oxo-acid aminotransferase (reversible) | Glutamate + L-glutamic + 0.44804 prot_standard → alpha-Ketoglutarate, 2-Oxoglutarate + L-Ornithine + H+, proton | chloroplast | 2.6.1.13 | - | -

Subsystem: MetaCyc:L-arginine degradation I (arginase pathway)